1196163.3 (emmamglass/PATHGENN): Primary bile acid biosynthesis
Organism: Listeria monocytogenes serotype 1/2b str. 10-0810
4 reactions and 2 genes.
The model file names no subsystems; reactions are grouped by the subsystem or pathway that their identifiers have in BiGG, VMH, KEGG or MetaCyc, so a group may be only a fragment of its pathway.
The model names genes by KEGG entries, such as lmog:BN389_20960. These are probably homologs, not this organism's own genes.

1. Glycochenodeoxycholate amidohydrolase (rxn02795_c), EC 3.5.1.24
   Glycochenodeoxycholate + H2O ⇌ Chenodiol + Glycine  (cytosol)
   Genes: lmog:BN389_20960 or cbf:CLI_2250

2. Glycocholate amidohydrolase (rxn04068_c), EC 3.5.1.24
   Glycocholate + H2O ⇌ Cholate + Glycine  (cytosol)
   Genes: lmog:BN389_20960 or cbf:CLI_2250

3. Taurocholate amidohydrolase (rxn02015_c), EC 3.5.1.24
   Taurocholate + H2O ⇌ Taurine + Cholate  (cytosol)
   Genes: lmog:BN389_20960 or cbf:CLI_2250

4. chenodeoxycholoyltaurine amidohydrolase (rxn02796_c), EC 3.5.1.24, 3.5.1.74
   Taurochenodeoxycholate + H2O ⇌ Taurine + Chenodiol  (cytosol)
   Genes: lmog:BN389_20960 or cbf:CLI_2250

Genes: lmog:BN389_20960, cbf:CLI_2250